Cofactor and Prosthetic Group Biosynthesis in an organism or community that the file does not name
Subsystem of WT_bin_22_pep (JianfengLiu1/Biohydrogen_GEMs_iMeta), a genome-scale metabolic model of an organism or community that the file does not name. It holds 72 reactions and 45 genes.
The model file names no subsystems; reactions are grouped by the subsystem or pathway that their identifiers have in BiGG, VMH, KEGG or MetaCyc, so a group may be only a fragment of its pathway.

1. L-aspartate oxidase
   L-Aspartate + Ubiquinone-8 → H+ + Iminoaspartate + Ubiquinol-8  (cytosol)
   Genes: WT_bin_22_GM001181
   Rhea 28683, 28684; MetaNetX MNXR96091

2. Quinolinate synthase, EC 2.5.1.72
   Dihydroxyacetone phosphate + Iminoaspartate → 2 H2O + Phosphate + Quinolinate  (cytosol)
   Genes: WT_bin_22_GM000982
   Rhea 25888, 25889; KEGG R04292; MetaNetX MNXR103400

3. Nicotinate-nucleotide diphosphorylase (carboxylating), EC 2.4.2.19
   2 H+ + 5-Phospho-alpha-D-ribose 1-diphosphate + Quinolinate → CO2 + Nicotinate D-ribonucleotide + Diphosphate  (cytosol)
   Rhea 12733, 12734; KEGG R03348; MetaNetX MNXR101980

4. L-aspartate oxidase
   L-Aspartate + Menaquinone 8 → H+ + Iminoaspartate + Menaquinol 8  (cytosol)
   Genes: WT_bin_22_GM001181
   Rhea 29191, 29192; MetaNetX MNXR96092

5. L-aspartate oxidase, EC 1.5.99
   L-Aspartate + Fumarate → H+ + Iminoaspartate + Succinate  (cytosol)
   Genes: WT_bin_22_GM001181
   Rhea 30043, 30044; MetaNetX MNXR96093

6. L-aspartate oxidase, EC 1.4.3.16
   L-Aspartate + O2 → Hydrogen peroxide + H+ + Iminoaspartate  (cytosol)
   Genes: WT_bin_22_GM001181
   Rhea 25876, 25877; KEGG R00481; MetaNetX MNXR96094

7. Chorismate pyruvate lyase, EC 4.1.3.40
   Chorismate → 4-Hydroxybenzoate + Pyruvate  (cytosol)
   Genes: WT_bin_22_GM001055
   Rhea 16505, 16506; KEGG R01302; MetaNetX MNXR96711

8. Hydroxybenzoate octaprenyltransferase, EC 2.5.1.39
   4-Hydroxybenzoate + All-trans-Octaprenyl diphosphate → 3-Octaprenyl-4-hydroxybenzoate + Diphosphate  (cytosol)
   Genes: WT_bin_22_GM001054
   Rhea 27782, 27783; KEGG R05615; MetaNetX MNXR100566

9. Octaprenyl-hydroxybenzoate decarboxylase, EC 4.1.1.98
   3-Octaprenyl-4-hydroxybenzoate + H+ → 2-Octaprenylphenol + CO2  (cytosol)
   Genes: WT_bin_22_GM000295 or WT_bin_22_GM000698
   Rhea 27778, 27779; KEGG R04986; MetaNetX MNXR102201

10. 2-Octaprenylphenol hydroxylase
   2-Octaprenylphenol + 0.5 O2 → 2-Octaprenyl-6-hydroxyphenol  (cytosol)
   MetaNetX MNXR102203

11. 1-deoxy-D-xylulose 5-phosphate synthase, EC 2.2.1.7
   Glyceraldehyde 3-phosphate + H+ + Pyruvate → CO2 + 1-deoxy-D-xylulose 5-phosphate  (cytosol)
   Rhea 12605, 12606; KEGG R05636; MetaNetX MNXR97831

12. 1-deoxy-D-xylulose reductoisomerase, EC 1.1.1.267
   1-deoxy-D-xylulose 5-phosphate + H+ + NADPH → 2-C-methyl-D-erythritol 4-phosphate + NADP+  (cytosol)
   Genes: WT_bin_22_GM001104
   Rhea 13717, 13718; KEGG R05688; MetaNetX MNXR97830

13. 2-C-methyl-D-erythritol 4-phosphate cytidylyltransferase, EC 2.7.7.60
   2-C-methyl-D-erythritol 4-phosphate + CTP + H+ → 4-(cytidine 5'-diphospho)-2-C-methyl-D-erythritol + Diphosphate  (cytosol)
   Genes: WT_bin_22_GM001124
   Rhea 13429, 13430; KEGG R05633; MetaNetX MNXR96807

14. Pyridoxine 5'-phosphate synthase
   1-deoxy-D-xylulose 5-phosphate + NAD+ + O-Phospho-4-hydroxy-L-threonine → CO2 + 2 H2O + H+ + NADH + Pyridoxine 5'-phosphate + Phosphate  (cytosol)
   Genes: WT_bin_22_GM000970
   MetaNetX MNXR102439

15. Pyridoxine 5'-phosphate oxidase, EC 1.4.3.5
   O2 + Pyridoxine 5'-phosphate → Hydrogen peroxide + Pyridoxal 5'-phosphate  (cytosol)
   Rhea 15149, 15150; KEGG R00278; MetaNetX MNXR102438

16. Pyridoxal 5-phosphate phosphatase, EC 3.1.3.74
   H2O + Pyridoxal 5'-phosphate → Phosphate + Pyridoxal  (cytosol)
   Rhea 20533, 20534; KEGG R00173; MetaNetX MNXR103368

17. 3,4-Dihydroxy-2-butanone-4-phosphate synthase, EC 4.1.99.12
   D-Ribulose 5-phosphate → 3,4-dihydroxy-2-butanone 4-phosphate + Formate  (cytosol)
   KEGG R07281; MetaNetX MNXR97178

18. Riboflavin synthase, EC 2.5.1.78, 2.5.1.9
   4-(1-D-Ribitylamino)-5-aminouracil + 3,4-dihydroxy-2-butanone 4-phosphate → 6,7-Dimethyl-8-(1-D-ribityl)lumazine + 2 H2O + Phosphate  (cytosol)
   KEGG R04457; MetaNetX MNXR97501

19. Riboflavin synthase, EC 2.5.1.9
   2 6,7-Dimethyl-8-(1-D-ribityl)lumazine → 4-(1-D-Ribitylamino)-5-aminouracil + Riboflavin C17H20N4O6  (cytosol)
   Genes: WT_bin_22_GM000052
   Rhea 20772, 20773; KEGG R00066; MetaNetX MNXR103430

20. Riboflavin kinase, EC 2.7.1.26
   ATP + Riboflavin C17H20N4O6 → ADP + FMN C17H19N4O9P + H+  (cytosol)
   Genes: WT_bin_22_GM000403
   Rhea 14357, 14358; KEGG R00549; MetaNetX MNXR103429

21. FMN adenylyltransferase, EC 2.7.7.2
   ATP + FMN C17H19N4O9P + H+ → FAD + Diphosphate  (cytosol)
   Genes: WT_bin_22_GM000403
   Rhea 17237, 17238; KEGG R00161; MetaNetX MNXR95501

22. Dihydrofolate synthase, EC 6.3.2.12, 6.3.2.17
   ATP + Dihydropteroate + L-Glutamate → ADP + 7,8-Dihydrofolate + H+ + Phosphate  (cytosol)
   Rhea 23584, 23585; KEGG R02237; MetaNetX MNXR140043

23. Dihydrofolate reductase, EC 1.5.1.3
   7,8-Dihydrofolate + H+ + NADPH ⇌ NADP+ + 5,6,7,8-Tetrahydrofolate  (cytosol)
   Genes: WT_bin_22_GM000332
   Rhea 15009, 15010; KEGG R00939; MetaNetX MNXR97401

24. Erythrose 4-phosphate dehydrogenase, EC 1.2.1.72
   D-Erythrose 4-phosphate + H2O + NAD+ ⇌ 4-Phospho-D-erythronate + 2 H+ + NADH  (cytosol)
   Genes: WT_bin_22_GM000589
   Rhea 12056, 12057; KEGG R01825; MetaNetX MNXR97842

25. Erythronate 4-phosphate (4per) dehydrogenase, EC 1.1.1.290
   4-Phospho-D-erythronate + NAD+ ⇌ H+ + NADH + 2-Oxo-3-hydroxy-4-phosphobutanoate  (cytosol)
   Rhea 18829, 18830; KEGG R04210; MetaNetX MNXR102495

26. O-Phospho-4-hydroxy-L-threonine:2-oxoglutarate aminotransferase, EC 2.6.1.52
   L-Glutamate + 2-Oxo-3-hydroxy-4-phosphobutanoate ⇌ 2-Oxoglutarate + O-Phospho-4-hydroxy-L-threonine  (cytosol)
   Genes: WT_bin_22_GM000999
   Rhea 16573, 16574; KEGG R05085; MetaNetX MNXR102169

27. GDP diphosphokinase, EC 2.7.6.5
   ATP + GDP → AMP + H+ + Guanosine 3',5'-bis(diphosphate)  (cytosol)
   Genes: WT_bin_22_GM000298
   Rhea 28098, 28099; MetaNetX MNXR100088

28. Guanosine-3',5'-bis(diphosphate) 3'-diphosphatase, EC 3.1.7.2
   H2O + Guanosine 3',5'-bis(diphosphate) → GDP + Diphosphate  (cytosol)
   Rhea 14253, 14254; KEGG R00336; MetaNetX MNXR103109

29. Gamma-glutamylcysteine synthetase, EC 6.3.2.2
   ATP + L-Cysteine + L-Glutamate → ADP + Gamma-L-Glutamyl-L-cysteine + H+ + Phosphate  (cytosol)
   Rhea 13285, 13286; KEGG R00894; MetaNetX MNXR100074

30. Glutathione synthetase, EC 6.3.2.3
   ATP + Gamma-L-Glutamyl-L-cysteine + Glycine → ADP + Reduced glutathione + H+ + Phosphate  (cytosol)
   Genes: WT_bin_22_GM001022
   Rhea 13557, 13558; KEGG R00497; MetaNetX MNXR100450

31. Glutathione oxidoreductase, EC 1.8.1.7
   Oxidized glutathione + H+ + NADPH ⇌ 2 Reduced glutathione + NADP+  (cytosol)
   Genes: WT_bin_22_GM000715
   Rhea 11740, 11741; KEGG R00115; MetaNetX MNXR100098

32. GTP cyclohydrolase I, EC 3.5.4.16
   GTP + H2O → 2-Amino-4-hydroxy-6-(erythro-1,2,3-trihydroxypropyl)dihydropteridine triphosphate + Formate + H+  (cytosol)
   Genes: WT_bin_22_GM000281
   Rhea 17473, 17474; KEGG R00424; MetaNetX MNXR100453

33. GTP cyclohydrolase II (25drapp), EC 3.5.4.25
   GTP + 3 H2O → 2,5-Diamino-6-(ribosylamino)-4-(3H)-pyrimidinone 5'-phosphate + Formate + 2 H+ + Diphosphate  (cytosol)
   Rhea 23704, 23705; KEGG R00425; MetaNetX MNXR100455

34. Diaminohydroxyphosphoribosylaminopryrimidine deaminase (25drapp), EC 3.5.4.26
   2,5-Diamino-6-(ribosylamino)-4-(3H)-pyrimidinone 5'-phosphate + H2O + H+ → 5-Amino-6-(5'-phosphoribosylamino)uracil + Ammonium  (cytosol)
   Genes: WT_bin_22_GM000273
   Rhea 21868, 21869; KEGG R03459; MetaNetX MNXR97435

35. 5-amino-6-(5-phosphoribosylamino)uracil reductase, EC 1.1.1.193
   5-Amino-6-(5'-phosphoribosylamino)uracil + H+ + NADPH → 5-Amino-6-(5'-phosphoribitylamino)uracil + NADP+  (cytosol)
   Genes: WT_bin_22_GM000273
   Rhea 17845, 17846; KEGG R03458; MetaNetX MNXR95898

36. Pyrimidine phosphatase, EC 3.1.3.-, 3.1.3.104
   5-Amino-6-(5'-phosphoribitylamino)uracil + H2O → 4-(1-D-Ribitylamino)-5-aminouracil + Phosphate  (cytosol)
   Genes: WT_bin_22_GM001178
   Rhea 25197, 25198; KEGG R07280; MetaNetX MNXR96145

37. GTP diphosphokinase, EC 2.7.6.5
   ATP + GTP → AMP + Guanosine 3'-diphosphate 5'-triphosphate + H+  (cytosol)
   Genes: WT_bin_22_GM000298
   Rhea 22088, 22089; KEGG R00429; MetaNetX MNXR100457

38. Guanosine-5'-triphosphate,3'-diphosphate diphosphatase, EC 3.6.1.11, 3.6.1.40
   Guanosine 3'-diphosphate 5'-triphosphate + H2O → H+ + Phosphate + Guanosine 3',5'-bis(diphosphate)  (cytosol)
   Rhea 13073, 13074; KEGG R03409; MetaNetX MNXR100099

39. L threonine kinase, EC 2.7.1.177
   ATP + L-Threonine → ADP + H+ + L-Threonine O-3-phosphate  (cytosol)
   Genes: WT_bin_22_GM000623
   Rhea 33707, 33708; KEGG R06531; MetaNetX MNXR101251

40. 2-C-methyl-D-erythritol 2,4-cyclodiphosphate synthase, EC 4.6.1.12
   2-phospho-4-(cytidine 5'-diphospho)-2-C-methyl-D-erythritol → 2-C-methyl-D-erythritol 2,4-cyclodiphosphate + CMP  (cytosol)
   Rhea 23864, 23865; KEGG R05637; MetaNetX MNXR101424

41. 2C-methyl-D-erythritol 2,4 cyclodiphosphate dehydratase
   2-C-methyl-D-erythritol 2,4-cyclodiphosphate + NADH → 1-hydroxy-2-methyl-2-(E)-butenyl 4-diphosphate + H2O + NAD+  (cytosol)
   Genes: WT_bin_22_GM000842
   MetaNetX MNXR101448

42. 1-hydroxy-2-methyl-2-(E)-butenyl 4-diphosphate reductase (dmpp), EC 1.17.1.2
   1-hydroxy-2-methyl-2-(E)-butenyl 4-diphosphate + H+ + NADH → Dimethylallyl diphosphate + H2O + NAD+  (cytosol)
   Genes: WT_bin_22_GM000241
   MetaNetX MNXR97524

43. Dimethylallyltranstransferase, EC 2.5.1.1
   Dimethylallyl diphosphate + Isopentenyl diphosphate → Geranyl diphosphate + Diphosphate  (cytosol)
   Genes: WT_bin_22_GM000888
   Rhea 22408, 22409; KEGG R01658; MetaNetX MNXR97512

44. Geranyltranstransferase, EC 2.5.1.10
   Geranyl diphosphate + Isopentenyl diphosphate → Farnesyl diphosphate + Diphosphate  (cytosol)
   Genes: WT_bin_22_GM000888
   Rhea 19361, 19362; KEGG R02003; MetaNetX MNXR99634

45. Octaprenyl pyrophosphate synthase, EC 2.5.1.90
   Farnesyl diphosphate + 5 Isopentenyl diphosphate → All-trans-Octaprenyl diphosphate + 5 Diphosphate  (cytosol)
   Rhea 27798, 27799; KEGG R09248; MetaNetX MNXR102153

46. Undecaprenyl diphosphate synthase, EC 2.5.1.31
   Farnesyl diphosphate + 8 Isopentenyl diphosphate + H+ → 8 Diphosphate + Undecaprenyl diphosphate  (cytosol)
   Genes: WT_bin_22_GM001102
   MetaNetX MNXR105043

47. 1-hydroxy-2-methyl-2-(E)-butenyl 4-diphosphate reductase (ipdp), EC 1.17.1.2
   1-hydroxy-2-methyl-2-(E)-butenyl 4-diphosphate + H+ + NADH → H2O + Isopentenyl diphosphate + NAD+  (cytosol)
   Genes: WT_bin_22_GM000241
   MetaNetX MNXR100874

48. 3-methyl-2-oxobutanoate hydroxymethyltransferase, EC 2.1.2.11
   3-Methyl-2-oxobutanoate + H2O + 5,10-Methylenetetrahydrofolate → 2-Dehydropantoate + 5,6,7,8-Tetrahydrofolate  (cytosol)
   Genes: WT_bin_22_GM001037
   Rhea 11824, 11825; KEGG R01226; MetaNetX MNXR101702

49. 2-dehydropantoate 2-reductase, EC 1.1.1.169
   2-Dehydropantoate + H+ + NADPH → NADP+ + (R)-Pantoate  (cytosol)
   Genes: WT_bin_22_GM000671
   Rhea 16233, 16234; KEGG R02472; MetaNetX MNXR97779

50. Pantothenate synthase, EC 6.3.2.1
   Beta-Alanine + ATP + (R)-Pantoate → AMP + H+ + (R)-Pantothenate + Diphosphate  (cytosol)
   Genes: WT_bin_22_GM001038
   Rhea 10912, 10913; KEGG R02473; MetaNetX MNXR102345

51. NAD diphosphatase, EC 3.6.1.22, 3.6.1.9
   H2O + NAD+ → AMP + 2 H+ + NMN  (cytosol)
   Genes: WT_bin_22_GM000443 or WT_bin_22_GM000657
   Rhea 11800, 11801; KEGG R00103; MetaNetX MNXR101861

52. Nicotinamide-nucleotide amidase, EC 3.5.1.42
   H2O + NMN → Ammonium + Nicotinate D-ribonucleotide  (cytosol)
   Genes: WT_bin_22_GM000680
   Rhea 12400, 12401; KEGG R02322; MetaNetX MNXR101969

53. NADP phosphatase, EC 3.1.3.-, 3.1.3.1, 3.1.3.2
   H2O + NADP+ → NAD+ + Phosphate  (cytosol)
   Rhea 28050, 28051; KEGG R00118; MetaNetX MNXR101798

54. NAD synthase (nh3), EC 6.3.1.5, 6.3.5.1
   ATP + Deamino-NAD+ + Ammonium → AMP + H+ + NAD+ + Diphosphate  (cytosol)
   Genes: WT_bin_22_GM000773
   Rhea 21188, 21189; KEGG R00189; MetaNetX MNXR101897

55. Nmn hydrolysis, EC 3.1.3.-, 3.1.3.5
   H2O + NMN → Phosphate + N Ribosylnicotinamide  (extracellular space)
   Genes: WT_bin_22_GM001107
   Rhea 30815, 30816; KEGG R02323; MetaNetX MNXR101970

56. Naphthoate synthase, EC 4.1.3.36
   O-Succinylbenzoyl-CoA → CoA + 1,4-Dihydroxy-2-naphthoate  (cytosol)
   Rhea 15525, 15526; KEGG R04150; MetaNetX MNXR102012

57. Pantetheine-phosphate adenylyltransferase, EC 2.7.7.3
   ATP + H+ + Pantetheine 4'-phosphate → Dephospho-CoA + Diphosphate  (cytosol)
   Genes: WT_bin_22_GM000408
   Rhea 19801, 19802; KEGG R03035; MetaNetX MNXR95892

58. Dephospho-CoA kinase, EC 2.7.1.24
   ATP + Dephospho-CoA → ADP + CoA + H+  (cytosol)
   Rhea 18245, 18246; KEGG R00130; MetaNetX MNXR97762

59. Acidphosphatase, EC 3.1.3.2
   2 H2O + Thiamine diphosphate → H+ + 2 Phosphate + Thiamin  (cytosol)
   MetaNetX MNXR138860

60. 5'-deoxyadenosine nuclosidase
   5'-Deoxyadenosine + H2O → 5'-deoxyribose + Adenine  (cytosol)
   Rhea 29859, 29860; MetaNetX MNXR95069

61. Oxygen Independent coproporphyrinogen-III oxidase, EC 1.3.98.3, 1.3.99.22
   2 S-Adenosyl-L-methionine + Coproporphyrinogen III → 2 CO2 + 2 5'-Deoxyadenosine + 2 L-Methionine + Protoporphyrinogen IX  (cytosol)
   Genes: WT_bin_22_GM001240
   Rhea 15425, 15426; KEGG R06895; MetaNetX MNXR96881

62. Protoporphyrinogen oxidase (aerobic), EC 1.3.3.4
   1.5 O2 + Protoporphyrinogen IX → 3 H2O + Protoporphyrin  (cytosol)
   Genes: WT_bin_22_GM000543 or WT_bin_22_GM001028
   MetaNetX MNXR103128

63. Glutamate-1-semialdehyde aminotransferase, EC 5.4.3.8
   L-Glutamate 1-semialdehyde ⇌ 5-Amino-4-oxopentanoate  (cytosol)
   Genes: WT_bin_22_GM000748
   Rhea 14265, 14266; KEGG R02272; MetaNetX MNXR99850

64. Porphobilinogen synthase, EC 4.2.1.24
   2 5-Amino-4-oxopentanoate → 2 H2O + H+ + Porphobilinogen  (cytosol)
   Genes: WT_bin_22_GM001146
   Rhea 24064, 24065; KEGG R00036; MetaNetX MNXR103095

65. Hydroxymethylbilane synthase, EC 2.5.1.61, 4.3.1.8
   H2O + 4 Porphobilinogen → Hydroxymethylbilane + 4 Ammonium  (cytosol)
   Genes: WT_bin_22_GM000782
   Rhea 13185, 13186; KEGG R00084; MetaNetX MNXR100658

66. Uroporphyrinogen-III synthase, EC 4.2.1.75
   Hydroxymethylbilane → H2O + Uroporphyrinogen III  (cytosol)
   Rhea 18965, 18966; KEGG R03165; MetaNetX MNXR105139

67. Uroporphyrinogen methyltransferase, EC 2.1.1.107
   2 S-Adenosyl-L-methionine + Uroporphyrinogen III → 2 S-Adenosyl-L-homocysteine + Dihydrosirohydrochlorin + H+  (cytosol)
   Genes: WT_bin_22_GM000045
   Rhea 32459, 32460; KEGG R03194; MetaNetX MNXR105137

68. Sirohydrochlorin dehydrogenase (NAD), EC 1.3.1.76
   Dihydrosirohydrochlorin + NAD+ → H+ + NADH + Sirohydrochlorin  (cytosol)
   Genes: WT_bin_22_GM000045
   Rhea 15613, 15614; KEGG R03947; MetaNetX MNXR104373

69. Sirohydrochlorin ferrochelatase, EC 4.99.1.4
   Fe2+ + Sirohydrochlorin → 3 H+ + Siroheme  (cytosol)
   Genes: WT_bin_22_GM000045
   Rhea 24360, 24361; KEGG R02864; MetaNetX MNXR104375

70. Uroporphyrinogen decarboxylase (uroporphyrinogen III), EC 4.1.1.37
   4 H+ + Uroporphyrinogen III → 4 CO2 + Coproporphyrinogen III  (cytosol)
   Genes: WT_bin_22_GM000529
   Rhea 19865, 19866; KEGG R03197; MetaNetX MNXR105140

71. Glutamyl-tRNA reductase, EC 1.2.1.70
   L-Glutamyl-tRNA(Glu) + H+ + NADPH → L-Glutamate 1-semialdehyde + NADP+ + TRNA (Glu)  (cytosol)
   Genes: WT_bin_22_GM000111
   KEGG R04109; MetaNetX MNXR100294

72. Glutamyl-tRNA synthetase, EC 6.1.1.17, 6.1.1.24
   ATP + L-Glutamate + TRNA (Glu) → AMP + L-Glutamyl-tRNA(Glu) + Diphosphate  (cytosol)
   Genes: WT_bin_22_GM000597 or WT_bin_22_GM000958
   KEGG R05578; MetaNetX MNXR100295

Genes: WT_bin_22_GM000273, WT_bin_22_GM001181, WT_bin_22_GM001055, WT_bin_22_GM001240, WT_bin_22_GM000332, WT_bin_22_GM000888, WT_bin_22_GM000241, WT_bin_22_GM000671, WT_bin_22_GM001104, WT_bin_22_GM000589, WT_bin_22_GM000403, WT_bin_22_GM000748, WT_bin_22_GM000298, WT_bin_22_GM000111, WT_bin_22_GM000597, WT_bin_22_GM000958, WT_bin_22_GM000715, WT_bin_22_GM001022, WT_bin_22_GM000281, WT_bin_22_GM001054, WT_bin_22_GM000782, WT_bin_22_GM000623, WT_bin_22_GM000842, WT_bin_22_GM001124, WT_bin_22_GM001037, WT_bin_22_GM000443, WT_bin_22_GM000657, WT_bin_22_GM000773, WT_bin_22_GM000680, WT_bin_22_GM001107, WT_bin_22_GM000999, WT_bin_22_GM000295, WT_bin_22_GM000698, WT_bin_22_GM001038, WT_bin_22_GM000970, WT_bin_22_GM001178, WT_bin_22_GM001146, WT_bin_22_GM000543, WT_bin_22_GM001028, WT_bin_22_GM000408, WT_bin_22_GM000982, WT_bin_22_GM000052, WT_bin_22_GM000045, WT_bin_22_GM001102, WT_bin_22_GM000529